Valine, leucine and isoleucine degradation in Chlamydophila pneumoniae TW-183
Subsystem of Path2Models BMID000000140890, a genome-scale metabolic model of Chlamydophila pneumoniae TW-183. It holds 14 reactions and 10 genes.
The model assigns no subsystems; reactions are grouped by the KEGG pathway of their KEGG reaction, so a group may be only a fragment of its pathway. Arrows are two-way because the pipeline did not curate directions.

1. R07600 (MNXR60444_i), EC 1.2.4.4
   H(+) + [Dihydrolipoyllysine-residue (2-methylpropanoyl)transferase] S-(2-methylpropanoyl)dihydrolipoyllysine + Thiamine diphosphate <=> 2-Methyl-1-hydroxypropyl-TPP + Enzyme N6-(lipoyl)lysine  (intracellular)
   Genes: CPB_RS00175 [CpB0037]

2. R07599 (MNXR60443_i), EC 1.2.4.4
   2 H(+) + 3-methyl-2-oxobutanoate + Thiamine diphosphate <=> CO(2) + 2-Methyl-1-hydroxypropyl-TPP  (intracellular)
   Genes: CPB_RS00175 [CpB0037]

3. R07603 (MNXR60447_i), EC 1.2.4.4
   2 H(+) + (S)-3-methyl-2-oxovalerate + Thiamine diphosphate <=> CO(2) + 2-Methyl-1-hydroxybutyl-TPP  (intracellular)
   Genes: CPB_RS00175 [CpB0037] or lpdA [CpB0862]

4. R07604 (MNXR60448_i), EC 1.2.4.4
   H(+) + [Dihydrolipoyllysine-residue (2-methylpropanoyl)transferase] S-(2-methylbutanoyl)dihydrolipoyllysine + Thiamine diphosphate <=> 2-Methyl-1-hydroxybutyl-TPP + Enzyme N6-(lipoyl)lysine  (intracellular)
   Genes: CPB_RS00175 [CpB0037] or lpdA [CpB0862]

5. enzyme N6-(dihydrolipoyl)lysine:NAD+ oxidoreductase (MNXR60456_i), EC 1.8.1.4
   H(+) + NADH(2-) + Enzyme N6-(lipoyl)lysine <=> dihydrolipoylprotein + NAD(+)  (intracellular)
   Genes: lpdA [CpB0862] or sucB [CpB0389] or CPB_RS01930 [CpB0390] or CPB_RS02670 [CpB0548] or CPB_RS00175 [CpB0037] or CPB_RS01560 [CpB0313] or CPB_RS01565 [CpB0314] or CPB_RS01570 [CpB0315]

6. (S)-2-methylbutanoyl-CoA:enzyme N6-(dihydrolipoyl)lysine S-(2-methylbutanoyl)transferase (MNXR59455_i), EC 2.3.1.168
   dihydrolipoylprotein + 2-methylbutanoyl-CoA <=> CoA + [Dihydrolipoyllysine-residue (2-methylpropanoyl)transferase] S-(2-methylbutanoyl)dihydrolipoyllysine  (intracellular)
   Genes: CPB_RS00175 [CpB0037] or lpdA [CpB0862]

7. (3R)-beta-leucine:NAD+ oxidoreductase(deaminating) (MNXR15507_i), EC 1.4.1.9
   H2O + (3R)-beta-leucine zwitterion + NAD(+) <=> H(+) + NADH(2-) + NH4(+) + 3-oxo-4-methylpentanoate  (intracellular)
   Genes: CPB_RS04755 [CpB0951]

8. L-leucine:NAD+ oxidoreductase (deaminating) (MNXR5732_i), EC 1.4.1.9
   H(+) + NADH(2-) + NH4(+) + 4-methyl-2-oxopentanoate <=> L-leucine zwitterion + H2O + NAD(+)  (intracellular)
   Genes: CPB_RS04755 [CpB0951] or MetaCyc_GH4N_983_MONOMER

9. L-Leucine:2-oxoglutarate aminotransferase (MNXR31792_i), EC 2.6.1.42, 2.6.1.6, 2.6.1.67
   4-methyl-2-oxopentanoate + L-glutamate <=> L-leucine zwitterion + 2-oxoglutarate  (intracellular)
   Genes: CPB_RS04755 [CpB0951]

10. L-Valine:2-oxoglutarate aminotransferase (MNXR32586_i), EC 2.6.1.42, 2.6.1.6
   3-methyl-2-oxobutanoate + L-glutamate <=> L-valine zwitterion + 2-oxoglutarate  (intracellular)
   Genes: CPB_RS04755 [CpB0951]

11. L-Isoleucine:2-oxoglutarate aminotransferase (MNXR31743_i), EC 2.6.1.42, 2.6.1.67
   2-oxoglutarate + L-isoleucine zwitterion <=> (S)-3-methyl-2-oxovalerate + L-glutamate  (intracellular)
   Genes: CPB_RS04755 [CpB0951]

12. L-Valine:NAD+ oxidoreductase(deaminating) (MNXR14818_i), EC 1.4.1.23, 1.4.1.9
   H(+) + NADH(2-) + NH4(+) + 3-methyl-2-oxobutanoate <=> L-valine zwitterion + H2O + NAD(+)  (intracellular)
   Genes: CPB_RS04755 [CpB0951]

13. R07602 (MNXR60446_i), EC 1.2.4.4
   H(+) + [Dihydrolipoyllysine-residue (2-methylpropanoyl)transferase] S-(3-methylbutanoyl)dihydrolipoyllysine + Thiamine diphosphate <=> 3-Methyl-1-hydroxybutyl-TPP + Enzyme N6-(lipoyl)lysine  (intracellular)
   Genes: CPB_RS00175 [CpB0037]

14. R07601 (MNXR60445_i), EC 1.2.4.4
   2 H(+) + 4-methyl-2-oxopentanoate + Thiamine diphosphate <=> CO(2) + 3-Methyl-1-hydroxybutyl-TPP  (intracellular)
   Genes: CPB_RS00175 [CpB0037]